One subsystem of model_rs (Subasree514/Flux_Simulations), a genome-scale metabolic model of an organism or community that the file does not name: 5 reactions.

reaction | equation | compartment | EC | gene rule | PMID
ACETATE--COA-LIGASE-RXN:acetate--CoA ligase | Acetate + ATP + CO-A => ACETYL-COA + AMP + PPi | peroxisome | 6.2.1.1 | - | -
ACETATE--COA-LIGASE-RXN:acetate--CoA ligase | Acetate + ATP + CO-A => ACETYL-COA + AMP + PPi | plastid | 6.2.1.1 | - | -
ALCOHOL-DEHYDROG-RXN:NIL | Ethanol + NAD <=> Acetaldehyde + NADH + H+ | cytoplasm | 1.1.1.1 | - | -
RXN66-3:NIL | Acetaldehyde + NAD + H2O => Acetate + NADH + 2 H+ | cytoplasm | 1.2.1.3 | - | -
RXN66-3:NIL | Acetaldehyde + NAD + H2O => Acetate + NADH + 2 H+ | mitochondrion | 1.2.1.3 | - | -

Subsystem: ethanol degradation II